One subsystem of AGORA2 Escherichia coli 83972, a genome-scale metabolic model of Escherichia coli 83972, version 2.01: 16 reactions and 33 genes.

1. 2-Hydroxybutyrate:NAD+ Oxidoreductase, EC 1.1.1.27
   2-Hydroxybutyrate + NAD+ <=> 2-Oxobutanoate + H+ + NADH  (cytosol)
   Genes: HMPREF0358_RS09170 or HMPREF0358_RS16185
   Rhea 36374; KEGG R01000; MetaNetX MNXR94796

2. 2-Oxobutanoate formate lyase, EC 2.3.1.54
   2-Oxobutanoate + CoA => Formate + Propanoyl-CoA  (cytosol)
   Genes: (HMPREF0358_RS06425 or HMPREF0358_RS13540 or HMPREF0358_RS13925 or HMPREF0358_RS07855) or HMPREF0358_RS06425
   MetaNetX MNXR3938

3. 2-Methylcitrate Synthase, EC 2.3.3.5
   H2O + Oxaloacetate + Propanoyl-CoA => 2-methylcitrate(3-) + CoA + H+  (cytosol)
   Genes: (HMPREF0358_RS11475 or WP_001285915.1) or HMPREF0358_RS14635
   Rhea 23783; KEGG R00931; MetaNetX MNXR101417

4. 2-methylcitrate dehydratase, EC 4.2.1.79
   2-methylcitrate(3-) => (Z)-but-2-ene-1,2,3-tricarboxylate + H2O  (cytosol)
   Genes: WP_001275885.1 or HMPREF0358_RS11480
   MetaNetX MNXR33677

5. 2-methylisocitrate dehydratase, EC 4.2.1.99
   (Z)-but-2-ene-1,2,3-tricarboxylate + H2O => (2S,3R)-3-hydroxybutane-1,2,3-tricarboxylate  (cytosol)

6. methylisocitrate lyase, EC 4.1.3.30
   (2S,3R)-3-hydroxybutane-1,2,3-tricarboxylate <=> Pyruvate + Succinate  (cytosol)
   Genes: HMPREF0358_RS11470 or WP_000052186.1
   MetaNetX MNXR3442

7. Malonyl CoA pyruvate carboxytransferase
   Malonyl-CoA + Pyruvate <=> Acetyl-CoA + Oxaloacetate  (cytosol)
   Genes: HMPREF0358_RS15940
   MetaNetX MNXR14578

8. S 2 Methyl 3 oxopropanoyl CoA pyruvate carboxyltransferase
   (S)-methylmalonyl-CoA(5-) + Pyruvate <=> Oxaloacetate + Propanoyl-CoA  (cytosol)
   Genes: HMPREF0358_RS15940
   MetaNetX MNXR84576

9. Propanoyl-CoA:acetyl-CoA C-acyltransferase
   choloyl-CoA(4-) + Propanoyl-CoA <=> 3alpha,7alpha,12alpha-trihydroxy-24-oxo-5beta-cholestan-26-oyl-CoA(4-) + CoA  (cytosol)
   Genes: HMPREF0358_RS11500 or WP_001298545.1

10. Phosphate acetyltransferase, EC 2.3.1.8
   phosphate + Propanoyl-CoA => CoA + Propanoyl phosphate  (cytosol)
   Genes: HMPREF0358_RS04255 or WP_000086709.1 or WP_000584522.1
   MetaNetX MNXR4501

11. Propionate kinase, EC 2.7.2.1
   ADP + Propanoyl phosphate <=> ATP + Propionate  (cytosol)
   Genes: (WP_000095707.1 or HMPREF0358_RS04260 or HMPREF0358_RS06420) or (HMPREF0358_RS06420 or WP_001298325.1) or (HMPREF0358_RS06420 or WP_001298325.1)
   MetaNetX MNXR4375

12. Acetate Coenzyme A Ligase (ADP-Forming), EC 6.2.1.13
   ATP + CoA + Propionate => ADP + phosphate + Propanoyl-CoA  (cytosol)
   Genes: (HMPREF0358_RS15035 or WP_000078223.1) and (WP_000010237.1 or HMPREF0358_RS11485)
   MetaNetX MNXR95221

13. Acetyl Coenzyme A Synthase (Propionate), EC 6.2.1.17
   ATP + CoA + Propionate => AMP + Propanoyl-CoA + Diphosphate  (cytosol)
   Genes: WP_000010237.1 or HMPREF0358_RS11485
   MetaNetX MNXR95222

14. 3-Hydroxypropionate Dehydrogenase, EC 1.1.1.59
   3-hydroxypropionate + NAD+ <=> H+ + 3-oxopropanoate + NADH  (cytosol)
   Genes: HMPREF0358_RS20985
   MetaNetX MNXR161

15. 3-Oxopropanoate:NADP+ oxidoreductase (decarboxylating, CoA-acetylating)
   CoA + 3-oxopropanoate + NADP+ <=> H+ + Malonyl-CoA + NADPH  (cytosol)
   Genes: WP_000799949.1 or WP_001289179.1 or HMPREF0358_RS10045
   MetaNetX MNXR8994

16. Acetoacetyl Coenzyme A:Acetate Coa-Transferase, EC 6.2.1.16
   Acetoacetate + ATP + CoA => Acetoacetyl-CoA + AMP + Diphosphate  (cytosol)
   Genes: unknown gene and (WP_001443143.1 or HMPREF0358_RS0123700)
   Rhea 16120; KEGG R01357; MetaNetX MNXR95136

Subsystem: Propanoate metabolism